De Novo Triacylglycerol Biosynthesis TG(i-22:0/i-13:0/12:0) (PW167117)

Organism: Bos taurus
Category: Metabolic
Propagated by homology from PW043035

Description:
A triglyceride (TG, triacylglycerol, TAG, or triacylglyceride) is an ester derived from glycerol and three fatty acids. Triglycerides are the main constituents of body fat in humans and other animals, as well as vegetable fat. They are also present in the blood to enable the bidirectional transference of adipose fat and blood glucose from the liver, and are a major component of human skin oils. (Wikipedia) De novo biosynthesis of triglycerides is also known as the phosphatidic acid pathway, and it is mainly associated with the liver and adipose tissue. All membrane-localized enzymes are coloured dark green in the image. First, dihydroxyacetone phosphate (or glycerone phosphate) from glycolysis is used by the cytosolic enzyme glycerol-3-phosphate dehydrogenase [NAD(+)] to synthesize sn-glycerol 3-phosphate. Second, the mitochondrial outer membrane enzyme glycerol-3-phosphate acyltransferase esterifies an acyl-group to the sn-1 position of sn-glycerol 3-phosphate to form 1-acyl-sn-glycerol 3-phosphate (lysophosphatidic acid or LPA). The next three steps are localized to the endoplasmic reticulum membrane. The enzyme 1-acyl-sn-glycerol-3-phosphate acyltransferase converts LPA into phosphatidic acid (1,2-diacyl-sn-glycerol 3-phosphate) by esterifying an acyl-group to the sn-2 position of the glycerol backbone. Next, magnesium-dependent phosphatidate phosphatase catalyzes the conversion of phosphatidic acid into diacylglycerol. Last, the enzyme diacylglycerol O-acyltransferase synthesizes triacylglycerol from diacylglycerol and a fatty acyl-CoA.

Reactions among these elements:
1. Dihydroxyacetone phosphate + NADH => Glycerol 3-phosphate + NAD; catalyst: Glycerol-3-phosphate dehydrogenase [NAD(+)], cytoplasmic (GPD1)
2. Isodocosanoyl-CoA + Glycerol 3-phosphate => Coenzyme A + LysoPA(i-22:0/0:0); catalyst: Glycerol-3-phosphate acyltransferase (GNPAT)
3. LysoPA(i-22:0/0:0) + Isotridecanoyl-CoA => Coenzyme A + PA(i-22:0/i-13:0); catalyst: 1-Acyl-sn-glycerol-3-phosphate acyltransferase (AGPAT1)
4. PA(i-22:0/i-13:0) + Water => DG(i-22:0/i-13:0/0:0) + Phosphate; catalyst: Phosphatidate phosphatase
5. DG(i-22:0/i-13:0/0:0) + Lauroyl-CoA => TG(i-22:0/i-13:0/12:0) + Coenzyme A; catalyst: Diacylglycerol O-acyltransferase

Proteins:
Glycerol-3-phosphate dehydrogenase [NAD(+)], cytoplasmic (GPD1, Q5EA88)

Metabolites:
Coenzyme A; DG(i-22:0/i-13:0/0:0); Dihydroxyacetone phosphate; Glycerol 3-phosphate; Hydrogen Ion; Isodocosanoyl-CoA; Isotridecanoyl-CoA; Lauroyl-CoA; LysoPA(i-22:0/0:0); NAD; NADH; PA(i-22:0/i-13:0); Phosphate; TG(i-22:0/i-13:0/12:0); Water